Purine metabolism - Sphingobium fuliginis ATCC 27551
KEGG pathway sufl00230
Organism: Sphingobium fuliginis ATCC 27551 (Prokaryotes > Bacteria > Alphaproteobacteria > Sphingobium)
Genes are placed on KEGG's reference pathway by orthology. The organism may not use every step.
Only part of this genome's gene assignments is listed here.
Class: Metabolism > Nucleotide metabolism

[De novo purine biosynthesis, PRPP + glutamine => IMP (module M00048, complete in this genome)]
(1) 5-Phospho-alpha-D-ribose 1-diphosphate + L-Glutamine => 5-Phosphoribosylamine. Reaction R01072.
(2) 5-Phosphoribosylamine => 5'-Phosphoribosylglycinamide. ATP + 5-Phosphoribosylamine + Glycine <=> ADP + Orthophosphate + 5'-Phosphoribosylglycinamide (R04144, EC 6.3.4.13). Catalysed by phosphoribosylamine---glycine ligase: purD (FIL70_14910).
(3) 5'-Phosphoribosylglycinamide => 5'-Phosphoribosyl-N-formylglycinamide. Formate + ATP + 5'-Phosphoribosylglycinamide <=> ADP + Orthophosphate + 5'-Phosphoribosyl-N-formylglycinamide (R06974, EC 6.3.1.21). Catalysed by phosphoribosylglycinamide formyltransferase 2: purT (FIL70_14270).
(4) 5'-Phosphoribosyl-N-formylglycinamide => 2-(Formamido)-N1-(5'-phosphoribosyl)acetamidine. ATP + 5'-Phosphoribosyl-N-formylglycinamide + L-Glutamine + H2O <=> ADP + Orthophosphate + 2-(Formamido)-N1-(5'-phosphoribosyl)acetamidine + L-Glutamate (R04463, EC 6.3.5.3). Catalysed by phosphoribosylformylglycinamidine synthase subunit PurS: purS (FIL70_03495); phosphoribosylformylglycinamidine synthase subunit PurQ / glutaminase: purQ (FIL70_03490); phosphoribosylformylglycinamidine synthase subunit PurL: purL (FIL70_14265).
(5) 2-(Formamido)-N1-(5'-phosphoribosyl)acetamidine => Aminoimidazole ribotide. Reaction R04208.
(6) Aminoimidazole ribotide => 5-Carboxyamino-1-(5-phospho-D-ribosyl)imidazole. ATP + Aminoimidazole ribotide + HCO3- <=> ADP + Orthophosphate + 5-Carboxyamino-1-(5-phospho-D-ribosyl)imidazole (R07404, EC 6.3.4.18). Catalysed by 5-(carboxyamino)imidazole ribonucleotide synthase: FIL70_09425.
(7) 5-Carboxyamino-1-(5-phospho-D-ribosyl)imidazole <=> 1-(5-Phospho-D-ribosyl)-5-amino-4-imidazolecarboxylate (R07405, EC 5.4.99.18). Catalysed by 5-(carboxyamino)imidazole ribonucleotide mutase: purE (FIL70_09430).
(8) 1-(5-Phospho-D-ribosyl)-5-amino-4-imidazolecarboxylate <=> 1-(5'-Phosphoribosyl)-5-amino-4-(N-succinocarboxamide)-imidazole. ATP + 1-(5-Phospho-D-ribosyl)-5-amino-4-imidazolecarboxylate + L-Aspartate <=> ADP + Orthophosphate + 1-(5'-Phosphoribosyl)-5-amino-4-(N-succinocarboxamide)-imidazole (R04591, EC 6.3.2.6). Catalysed by phosphoribosylaminoimidazole-succinocarboxamide synthase: FIL70_03505.
(9) 1-(5'-Phosphoribosyl)-5-amino-4-(N-succinocarboxamide)-imidazole <=> 1-(5'-Phosphoribosyl)-5-amino-4-imidazolecarboxamide. Reaction R04559.
(10) 1-(5'-Phosphoribosyl)-5-amino-4-imidazolecarboxamide => 1-(5'-Phosphoribosyl)-5-formamido-4-imidazolecarboxamide. 10-Formyltetrahydrofolate + 1-(5'-Phosphoribosyl)-5-amino-4-imidazolecarboxamide <=> Tetrahydrofolate + 1-(5'-Phosphoribosyl)-5-formamido-4-imidazolecarboxamide (R04560, EC 2.1.2.3). Catalysed by phosphoribosylaminoimidazolecarboxamide formyltransferase / IMP cyclohydrolase: purH (FIL70_16350).
(11) 1-(5'-Phosphoribosyl)-5-formamido-4-imidazolecarboxamide <=> IMP. IMP + H2O <=> 1-(5'-Phosphoribosyl)-5-formamido-4-imidazolecarboxamide (R01127, EC 3.5.4.10). Catalysed by phosphoribosylaminoimidazolecarboxamide formyltransferase / IMP cyclohydrolase: purH.

[Adenine ribonucleotide biosynthesis, IMP => ADP,ATP (module M00049, complete in this genome)]
(1) IMP => N6-(1,2-Dicarboxyethyl)-AMP. GTP + IMP + L-Aspartate <=> GDP + Orthophosphate + N6-(1,2-Dicarboxyethyl)-AMP (R01135, EC 6.3.4.4). Catalysed by adenylosuccinate synthase: FIL70_16620.
(2) N6-(1,2-Dicarboxyethyl)-AMP => AMP. Reaction R01083.
(3) AMP <=> ADP. ATP + AMP <=> 2 ADP (R00127, EC 2.7.4.3). Catalysed by adenylate kinase: FIL70_17335.
(4) ADP <=> ATP. ATP + NDP <=> ADP + Nucleoside triphosphate (R00331, EC 2.7.4.6). Catalysed by nucleoside-diphosphate kinase: FIL70_00900.

[Adenine ribonucleotide degradation, AMP => Urate (module M00958, partly present)]
(1) AMP => IMP. Reaction R00181.
(2) IMP => Inosine. IMP + H2O <=> Inosine + Orthophosphate (R01126, EC 3.1.3.5). Catalysed by 5'/3'-nucleotidase: surE (FIL70_10070).
(3) From the substrate of step 1: AMP => Adenosine. AMP + H2O <=> Adenosine + Orthophosphate (R00183, EC 3.1.3.5). Catalysed by 5'/3'-nucleotidase: surE.
(4) Adenosine => Inosine. Adenosine + H2O <=> Inosine + Ammonia (R01560, EC 3.5.4.4). Catalysed by purine-nucleoside/S-methyl-5'-thioadenosine phosphorylase / adenosine deaminase: pgeF (FIL70_15995).
(5) Inosine <=> Hypoxanthine. Inosine + Orthophosphate <=> Hypoxanthine + alpha-D-Ribose 1-phosphate (R01863, EC 2.4.2.1). Catalysed by purine-nucleoside/S-methyl-5'-thioadenosine phosphorylase / adenosine deaminase: pgeF.
(6) Hypoxanthine => Xanthine. Hypoxanthine + NAD+ + H2O <=> Xanthine + NADH + H+ (R01768, EC 1.17.1.4). Catalysed by xanthine dehydrogenase YagT iron-sulfur-binding subunit: paoA (FIL70_14365).
(7) Xanthine => Urate. Xanthine + NAD+ + H2O <=> Urate + NADH + H+ (R02103, EC 1.17.1.4). Catalysed by xanthine dehydrogenase YagT iron-sulfur-binding subunit: paoA.

[Guanine ribonucleotide degradation, GMP => Urate (module M00959, partly present)]
(1) GMP => Guanosine. GMP + H2O <=> Guanosine + Orthophosphate (R01227, EC 3.1.3.5). Catalysed by 5'/3'-nucleotidase: surE.
(2) Guanosine <=> Guanine. Guanosine + Orthophosphate <=> Guanine + alpha-D-Ribose 1-phosphate (R02147, EC 2.4.2.1). Catalysed by purine-nucleoside/S-methyl-5'-thioadenosine phosphorylase / adenosine deaminase: pgeF.
(3) Guanine => Xanthine. Reaction R01676.
(4) Xanthine => Urate. Reaction R02103 (paoA), as in step 7 of module M00958.

[Guanine ribonucleotide biosynthesis, IMP => GDP,GTP (module M00050, partly present)]
(1) IMP => Xanthosine 5'-phosphate. IMP + NAD+ + H2O <=> Xanthosine 5'-phosphate + NADH + H+ (R01130, EC 1.1.1.205). Catalysed by IMP dehydrogenase: guaB (FIL70_00885).
(2) Xanthosine 5'-phosphate => GMP. Reaction R01230 or R01231.
(3) GMP <=> GDP. Reaction R00332.
(4) GDP <=> GTP. ATP + GDP <=> ADP + GTP (R00330, EC 2.7.4.6). Catalysed by nucleoside-diphosphate kinase: FIL70_00900.

[Further reactions]
D-Ribose 5-phosphate => 5-Phospho-alpha-D-ribose 1-diphosphate. ATP + D-Ribose 5-phosphate <=> AMP + 5-Phospho-alpha-D-ribose 1-diphosphate (R01049, EC 2.7.6.1). Catalysed by ribose-phosphate pyrophosphokinase: FIL70_16245.
1-(5'-Phosphoribosyl)-5-amino-4-imidazolecarboxamide <=> 5-Amino-4-imidazolecarboxyamide. 1-(5'-Phosphoribosyl)-5-amino-4-imidazolecarboxamide + Diphosphate <=> 5-Amino-4-imidazolecarboxyamide + 5-Phospho-alpha-D-ribose 1-diphosphate (R04378, EC 2.4.2.7). Catalysed by adenine phosphoribosyltransferase: FIL70_13505.
Adenine => Hypoxanthine. Adenine + H2O <=> Hypoxanthine + Ammonia (R01244, EC 3.5.4.2). Catalysed by adenine deaminase: FIL70_24860.
dAMP <=> dADP. ATP + dAMP <=> ADP + dADP (R01547, EC 2.7.4.3). Catalysed by adenylate kinase: FIL70_17335.
dADP <=> dATP. ATP + dADP <=> ADP + dATP (R01137, EC 2.7.4.6). Catalysed by nucleoside-diphosphate kinase: FIL70_00900.
dAMP <=> Deoxyadenosine. dAMP + H2O <=> Deoxyadenosine + Orthophosphate (R02088, EC 3.1.3.5). Catalysed by 5'/3'-nucleotidase: surE.
AMP <=> Adenine. AMP + Diphosphate <=> Adenine + 5-Phospho-alpha-D-ribose 1-diphosphate (R00190, EC 2.4.2.7). Catalysed by adenine phosphoribosyltransferase: FIL70_13505.
Adenosine <=> Adenine. Adenosine + Orthophosphate <=> Adenine + alpha-D-Ribose 1-phosphate (R01561, EC 2.4.2.1). Catalysed by purine-nucleoside/S-methyl-5'-thioadenosine phosphorylase / adenosine deaminase: pgeF.
Xanthosine 5'-phosphate => Xanthosine. Xanthosine 5'-phosphate + H2O <=> Xanthosine + Orthophosphate (R02719, EC 3.1.3.5). Catalysed by 5'/3'-nucleotidase: surE.
ATP => AMP. ATP + H2O <=> AMP + Diphosphate (R00087, EC 3.6.1.9). Catalysed by nucleoside triphosphate diphosphatase: mazG (FIL70_07195).
dGDP <=> dGTP. ATP + dGDP <=> ADP + dGTP (R01857, EC 2.7.4.6). Catalysed by nucleoside-diphosphate kinase: FIL70_00900.
dGTP => dGMP. dGTP + H2O <=> dGMP + Diphosphate (R01855, EC 3.6.1.-). Catalysed by XTP/dITP diphosphohydrolase: rdgB (FIL70_11320).
dGMP <=> Deoxyguanosine. dGMP + H2O <=> Deoxyguanosine + Orthophosphate (R01968, EC 3.1.3.5). Catalysed by 5'/3'-nucleotidase: surE.
dZDP => dZTP. dZDP + ATP <=> dZTP + ADP (R12853, EC 2.7.4.6). Catalysed by nucleoside-diphosphate kinase: FIL70_00900.
dGTP => Deoxyguanosine. dGTP + H2O <=> Deoxyguanosine + Triphosphate (R01856, EC 3.1.5.1). Catalysed by dGTPase: FIL70_12395.
GTP => GMP. GTP + H2O <=> GMP + Diphosphate (R00426, EC 3.6.1.9). Catalysed by nucleoside triphosphate diphosphatase: mazG.
IDP <=> ITP. ATP + IDP <=> ADP + ITP (R00722, EC 2.7.4.6). Catalysed by nucleoside-diphosphate kinase: FIL70_00900.
ITP => IMP. ITP + H2O <=> IMP + Diphosphate (R00720, EC 3.6.1.66). Catalysed by XTP/dITP diphosphohydrolase: rdgB; nucleoside triphosphate diphosphatase: mazG.
XTP => Xanthosine 5'-phosphate. XTP + H2O <=> Xanthosine 5'-phosphate + Diphosphate (R02720, EC 3.6.1.66). Catalysed by XTP/dITP diphosphohydrolase: rdgB.
dIDP <=> dITP. ATP + dIDP <=> ADP + dITP (R03530, EC 2.7.4.6). Catalysed by nucleoside-diphosphate kinase: FIL70_00900.
dITP => 2'-Deoxyinosine 5'-phosphate. dITP + H2O <=> 2'-Deoxyinosine 5'-phosphate + Diphosphate (R03531, EC 3.6.1.66). Catalysed by XTP/dITP diphosphohydrolase: rdgB.
3'-AMP => Adenosine. 3'-AMP + H2O <=> Adenosine + Orthophosphate (R01562, EC 3.1.3.6). Catalysed by 5'/3'-nucleotidase: surE.
Guanosine 3'-phosphate => Guanosine. Guanosine 3'-phosphate + H2O <=> Guanosine + Orthophosphate (R02148, EC 3.1.3.6). Catalysed by 5'/3'-nucleotidase: surE.
Sulfate => Adenylyl sulfate. ATP + Sulfate <=> Diphosphate + Adenylyl sulfate (R00529, EC 2.7.7.4). Catalysed by bifunctional enzyme CysN/CysC: cysN (FIL70_20100); sulfate adenylyltransferase subunit 2: cysD (FIL70_20105).
Adenylyl sulfate => 3'-Phosphoadenylyl sulfate. ATP + Adenylyl sulfate <=> ADP + 3'-Phosphoadenylyl sulfate (R00509, EC 2.7.1.25). Catalysed by bifunctional enzyme CysN/CysC: cysN.

[Modules complete in this genome]
De novo purine biosynthesis, PRPP + glutamine => IMP (M00048)
Adenine ribonucleotide biosynthesis, IMP => ADP,ATP (M00049)
PRPP biosynthesis, ribose-5P => PRPP (M00005)
